Pyruvate metabolism in Secundilactobacillus silagei JCM 19001
Subsystem of Lactobacillus silagei JCM 19001 strain IWT126 (Tjmoutinho/Lactobacillus), a genome-scale metabolic model of Secundilactobacillus silagei JCM 19001. It holds 10 reactions and 17 genes.
The model file names no subsystems; reactions are grouped by the subsystem or pathway that their identifiers have in BiGG, VMH, KEGG or MetaCyc, so a group may be only a fragment of its pathway.

reaction | equation | compartment | EC | gene rule | PMID
(R)-Lactate:ferricytochrome-c 2-oxidoreductase | 2 Cytochrome c3+ + D-Lactate <-> Pyruvate + 2 H+ + 2 Cytochrome c2+ | cytosol | 1.1.2.4 | 1302250_._4_._peg_._1740 or 1302250_._4_._peg_._2 | -
Pyruvate:oxygen 2-oxidoreductase (phosphorylating) | O2 + Phosphate + Pyruvate + H+ -> CO2 + H2O2 + Acetylphosphate | cytosol | 1.2.3.3 | 1302250_._4_._peg_._1670 or 1302250_._4_._peg_._1743 or 1302250_._4_._peg_._257 | -
diphosphate:acetate phosphotransferase | PPi + Acetate <-> Phosphate + Acetylphosphate | cytosol | 2.7.2.12 | 1302250_._4_._peg_._1903 | -
(R)-Lactate:NAD+ oxidoreductase | NAD + D-Lactate <-> NADH + Pyruvate + H+ | cytosol | 1.1.1.28 | (1302250_._4_._peg_._1740 or 1302250_._4_._peg_._2) or (1302250_._4_._peg_._1740 or 1302250_._4_._peg_._2) | -
(S)-Lactate:ferricytochrome-c 2-oxidoreductase | 2 Cytochrome c3+ + L-Lactate <-> Pyruvate + 2 H+ + 2 Cytochrome c2+ | cytosol | 1.1.2.3 | 1302250_._4_._peg_._2415 or 1302250_._4_._peg_._2479 or 1302250_._4_._peg_._2486 or 1302250_._4_._peg_._403 or 1302250_._4_._peg_._71 or 1302250_._4_._peg_._739 | -
oxaloacetate carboxy-lyase (pyruvate-forming) | Oxaloacetate + H+ -> CO2 + Pyruvate | cytosol | 1.1.1.38, 1.1.1.40, 4.1.1.112 | 1302250_._4_._peg_._2088 | -
(S)-lactaldehyde:NAD+ oxidoreductase | H2O + NAD + L-Lactaldehyde <-> NADH + 2 H+ + L-Lactate | cytosol | 1.2.1.-, 1.2.1.21, 1.2.1.22 | 1302250_._4_._peg_._243 | -
(S)-lactate acetaldehyde-lyase (formate-forming) | L-Lactate <-> Formate + Acetaldehyde | cytosol | 4.1.2.36 | 1302250_._4_._peg_._617 | -
(S)-malate:NAD+ oxidoreductase (decarboxylating) | NAD + L-Malate -> NADH + CO2 + Pyruvate | cytosol | 1.1.1.38, 1.1.1.39 | 1302250_._4_._peg_._392 | -
(S)-Malate:NADP+ oxidoreductase(oxaloacetate-decarboxylating) | NADP + L-Malate -> NADPH + CO2 + Pyruvate | cytosol | 1.1.1.40 | 1302250_._4_._peg_._74 | -

Genes: 1302250_._4_._peg_._1670, 1302250_._4_._peg_._1743, 1302250_._4_._peg_._257, 1302250_._4_._peg_._1740, 1302250_._4_._peg_._2, 1302250_._4_._peg_._2088, 1302250_._4_._peg_._2415, 1302250_._4_._peg_._2479, 1302250_._4_._peg_._2486, 1302250_._4_._peg_._403, 1302250_._4_._peg_._71, 1302250_._4_._peg_._739, 1302250_._4_._peg_._243, 1302250_._4_._peg_._392, 1302250_._4_._peg_._1903, 1302250_._4_._peg_._74, 1302250_._4_._peg_._617